Generated by homology with MetaCyc database (JunGeng/Microbiota-D3): type IV lipoteichoic acid biosynthesis (S. pneumoniae)
Organism: Streptococcus mutans UA159
4 reactions and 5 genes.

reaction | equation | compartment | EC | gene rule | PMID
2.4.1.157-RXN: 1,2-diacylglycerol 3-alpha-glucosyltransferase;alpha-monoglucosyldiacylglycerol synthase | UDP-alpha-D-glucose + 1,2-Diacyl-sn-glycerol => 1,2-Diacyl-3-O-(alpha-D-glucopyranosyl)-sn-glycerol + H+ + UDP | system | 2.4.1.337 | NP_721925.1 | -
RXN-18049: polyisoprenyl-teichoic acid--peptidoglycan teichoic acid transferase | 1,2-Diacyl-3-O-(alpha-D-glucopyranosyl)-sn-glycerol + CPD-19330 => H+ + 3-O-{{[6-O-(choline-phospho)-N-acetyl-alpha-D-galactosaminyl]-(1->3)-[6-O-(choline-phospho)-N-acetyl-beta-D-galactosaminyl]-[6-O-(phosphoribitol)]-beta-D-glucosyl-(1->3)-2-acetamido-4-amino-2,4,6-trideoxy-beta-D-galactosyl}n-(1->3)-alpha-D-glucosyl}-1,2-diacylglycerol- + di-trans,octa-cis-undecaprenyl diphosphate | system | - | NP_720858.1 or NP_721200.1 | -
RXN-18013: D-alanine carrier protein:PG D-alanyltransferase | D-Ala-DltC + L-1-PHOSPHATIDYL-GLYCEROL => 1-Phosphatidyl-2-O-D-Ala-Glycerol + ACP | system | - | NP_722019.1 | -
RXN-18014: D-alanine--[D-alanyl carrier protein] ligase;D-alanine--[D-alanine carrier protein] ligase | ATP + D-alanine + ACP => AMP + D-Ala-DltC + diphosphate | system | 6.2.1.54 | NP_722022.1 | -